A KEGG organism pathway
Organism: Magnetospirillum gryphiswaldense MSR-1 v2 (Prokaryotes > Bacteria > Alphaproteobacteria > Magnetospirillum)
Genes are placed on KEGG's reference pathway by orthology. The organism may not use every step.
Only part of this genome's gene assignments is listed here. (part 2 of 2)

## Reaction sequence 12
7) 6,7-Dimethyl-8-(D-ribityl)lumazine => Riboflavin. 2 6,7-Dimethyl-8-(D-ribityl)lumazine <=> Riboflavin + 5-Amino-6-(1-D-ribitylamino)uracil (R00066, EC 2.5.1.9). Catalysed by riboflavin synthase: ribC (MGMSRv2__1170).
8) Riboflavin => FMN. ATP + Riboflavin <=> ADP + FMN (R00549, EC 2.7.1.26). Catalysed by riboflavin kinase / FMN adenylyltransferase: ribF (MGMSRv2__2760).
9) FMN => FAD. ATP + FMN <=> Diphosphate + FAD (R00161, EC 2.7.7.2). Catalysed by riboflavin kinase / FMN adenylyltransferase: ribF.

## Reaction sequence 13 (genes listed for only part of it)
1) Uroporphyrinogen III => Precorrin 2. Reaction R03194 (MGMSRv2__3735), as in step 1 of reaction sequence 11.
2) Precorrin 2 => Precorrin 3A. S-Adenosyl-L-methionine + Precorrin 2 <=> S-Adenosyl-L-homocysteine + Precorrin 3A + H+ (R03948, EC 2.1.1.130). Catalysed by precorrin-2/cobalt-factor-2 C20-methyltransferase: cobI.
3) Precorrin 3A => Precorrin 3B. Reaction R05217.
4) Precorrin 3B => Precorrin 4. S-Adenosyl-L-methionine + Precorrin 3B <=> S-Adenosyl-L-homocysteine + Precorrin 4 (R05180, EC 2.1.1.131). Catalysed by cobalt-precorrin 5A hydrolase / cobalt-factor III methyltransferase / precorrin-3B C17-methyltransferase: cobJ.
5) Precorrin 4 => Precorrin 5. S-Adenosyl-L-methionine + Precorrin 4 <=> S-Adenosyl-L-homocysteine + Precorrin 5 (R05181, EC 2.1.1.133). Catalysed by precorrin-4/cobalt-precorrin-4 C11-methyltransferase: cobM.
6) Precorrin 5 => Precorrin 6X. Reaction R05219.
7) Precorrin 6X => Precorrin 6Y. Precorrin 6Y + NADP+ <=> Precorrin 6X + NADPH + H+ (R05150, EC 1.3.1.54). Catalysed by precorrin-6A/cobalt-precorrin-6A reductase: cobK.
8) Precorrin 6Y => Precorrin 8X. 2 S-Adenosyl-L-methionine + Precorrin 6Y <=> 2 S-Adenosyl-L-homocysteine + Precorrin 8X + CO2 (R05149, EC 2.1.1.132). Catalysed by precorrin-6B C5,15-methyltransferase / cobalt-precorrin-6B C5,C15-methyltransferase: cobL.
9) Precorrin 8X => Hydrogenobyrinate. Reaction R05177.
10) Hydrogenobyrinate => Hydrogenobyrinate a,c diamide. Hydrogenobyrinate + 2 L-Glutamine + 2 ATP + 2 H2O <=> Hydrogenobyrinate a,c diamide + 2 Orthophosphate + 2 L-Glutamate + 2 ADP (R05224, EC 6.3.5.9). Catalysed by cobyrinic acid a,c-diamide synthase: cobB.
11) Hydrogenobyrinate a,c diamide => Cob(II)yrinate a,c diamide. Hydrogenobyrinate a,c diamide + Cobalt ion + ATP + H2O <=> Cob(II)yrinate a,c diamide + Orthophosphate + ADP + H+ (R05227, EC 6.6.1.2). Catalysed by cobaltochelatase CobN: cobN (MGMSRv2__0898); cobaltochelatase CobS: cobS (MGMSRv2__4075); cobaltochelatase CobT: cobT (MGMSRv2__4074).

## Reaction sequence 14 (genes listed for only part of it)
1) Chorismate <=> 4-Hydroxybenzoate. Reaction R01302.
2) 4-Hydroxybenzoate + all-trans-Polyprenyl diphosphate => 4-Hydroxy-3-polyprenylbenzoate. all-trans-Polyprenyl diphosphate + 4-Hydroxybenzoate <=> 4-Hydroxy-3-polyprenylbenzoate + Diphosphate (R05000, EC 2.5.1.39). Catalysed by 4-hydroxybenzoate polyprenyltransferase: ubiA (MGMSRv2__3689).
3) 4-Hydroxy-3-polyprenylbenzoate => 2-Polyprenylphenol. 2-Polyprenylphenol + CO2 <=> 4-Hydroxy-3-polyprenylbenzoate (R04985, EC 4.1.1.98). Catalysed by 4-hydroxy-3-polyprenylbenzoate decarboxylase: ubiD (MGMSRv2__2722); flavin prenyltransferase: ubiX (MGMSRv2__1467).
4) 2-Polyprenylphenol => 2-Polyprenyl-6-hydroxyphenol. 2-Polyprenylphenol + Prephenate + Acceptor <=> 2-Polyprenyl-6-hydroxyphenol + Phenylpyruvate + CO2 + Reduced acceptor (R13439, EC 1.97.1.15). Catalysed by 2-(all-trans-polyprenyl)phenol 6-hydroxylase (prephenate) UbiU: yhbU (MGMSRv2__4067); 2-(all-trans-polyprenyl)phenol 6-hydroxylase (prephenate) UbiV: yhbV (MGMSRv2__4068).
5) 2-Polyprenyl-6-hydroxyphenol => 2-Polyprenyl-6-methoxyphenol. 2-Polyprenyl-6-hydroxyphenol + S-Adenosyl-L-methionine <=> 2-Polyprenyl-6-methoxyphenol + S-Adenosyl-L-homocysteine (R08769, EC 2.1.1.222). Catalysed by 2-polyprenyl-6-hydroxyphenyl methylase / 3-demethylubiquinone-9 3-methyltransferase: ubiG (MGMSRv2__3809).
6) 2-Polyprenyl-6-methoxyphenol => 2-Methoxy-6-all-trans-polyprenyl-1,4-benzoquinol. 2-Polyprenyl-6-methoxyphenol + Prephenate + Acceptor <=> 2-Methoxy-6-all-trans-polyprenyl-1,4-benzoquinol + Phenylpyruvate + CO2 + Reduced acceptor (R13440, EC 1.97.1.15). Catalysed by 2-(all-trans-polyprenyl)phenol 6-hydroxylase (prephenate) UbiU: yhbU; 2-(all-trans-polyprenyl)phenol 6-hydroxylase (prephenate) UbiV: yhbV.
7) 2-Methoxy-6-all-trans-polyprenyl-1,4-benzoquinol => 5-Methoxy-2-methyl-3-(all-trans-polyprenyl)benzene-1,4-diol. S-Adenosyl-L-methionine + 2-Methoxy-6-all-trans-polyprenyl-1,4-benzoquinol <=> S-Adenosyl-L-homocysteine + 5-Methoxy-2-methyl-3-(all-trans-polyprenyl)benzene-1,4-diol (R09737, EC 2.1.1.201). Catalysed by demethylmenaquinone methyltransferase / 2-methoxy-6-polyprenyl-1,4-benzoquinol methylase: ubiE (MGMSRv2__1420), ubiE (MGMSRv2__2892).
8) 5-Methoxy-2-methyl-3-(all-trans-polyprenyl)benzene-1,4-diol => 3-Demethylubiquinol. 5-Methoxy-2-methyl-3-(all-trans-polyprenyl)benzene-1,4-diol + Prephenate + Acceptor <=> 3-Demethylubiquinol + Phenylpyruvate + CO2 + Reduced acceptor (R13441, EC 1.97.1.15). Catalysed by 2-(all-trans-polyprenyl)phenol 6-hydroxylase (prephenate) UbiU: yhbU; 2-(all-trans-polyprenyl)phenol 6-hydroxylase (prephenate) UbiV: yhbV.
9) 3-Demethylubiquinol => Ubiquinol. S-Adenosyl-L-methionine + 3-Demethylubiquinol <=> S-Adenosyl-L-homocysteine + Ubiquinol (R12657, EC 2.1.1.64). Catalysed by 2-polyprenyl-6-hydroxyphenyl methylase / 3-demethylubiquinone-9 3-methyltransferase: ubiG.

## Reaction sequence 15 (genes listed for only part of it)
1) L-Glutamine => Carbamoyl phosphate. 2 ATP + L-Glutamine + HCO3- + H2O <=> 2 ADP + Orthophosphate + L-Glutamate + Carbamoyl phosphate (R00575, EC 6.3.5.5). Catalysed by carbamoyl-phosphate synthase large subunit: carB (MGMSRv2__3020); carbamoyl-phosphate synthase small subunit: carA (MGMSRv2__3019).
2) Carbamoyl phosphate => N-Carbamoyl-L-aspartate. Carbamoyl phosphate + L-Aspartate <=> Orthophosphate + N-Carbamoyl-L-aspartate (R01397, EC 2.1.3.2). Catalysed by aspartate carbamoyltransferase catalytic subunit: pyrB (MGMSRv2__0292).
3) N-Carbamoyl-L-aspartate => (S)-Dihydroorotate. Reaction R01993.
4) (S)-Dihydroorotate => Orotate. (S)-Dihydroorotate + Quinone <=> Orotate + Hydroquinone (R01868, EC 1.3.5.2). Catalysed by dihydroorotate dehydrogenase: pyrD (MGMSRv2__3002).
5) Orotate + 5-Phospho-alpha-D-ribose 1-diphosphate => Orotidine 5'-phosphate. Orotidine 5'-phosphate + Diphosphate <=> Orotate + 5-Phospho-alpha-D-ribose 1-diphosphate (R01870, EC 2.4.2.10). Catalysed by orotate phosphoribosyltransferase: pyrE (MGMSRv2__1509).
6) Orotidine 5'-phosphate => UMP. Orotidine 5'-phosphate <=> UMP + CO2 (R00965, EC 4.1.1.23). Catalysed by orotidine-5'-phosphate decarboxylase: pyrF (MGMSRv2__3841).

## Reaction sequence 16 (genes listed for only part of it)
1) D-Erythrose 4-phosphate <=> 4-Phospho-D-erythronate. Reaction R01825.
2) 4-Phospho-D-erythronate <=> 2-Oxo-3-hydroxy-4-phosphobutanoate. Reaction R04210.
3) 2-Oxo-3-hydroxy-4-phosphobutanoate <=> O-Phospho-4-hydroxy-L-threonine. O-Phospho-4-hydroxy-L-threonine + 2-Oxoglutarate <=> 2-Oxo-3-hydroxy-4-phosphobutanoate + L-Glutamate (R05085, EC 2.6.1.52). Catalysed by phosphoserine aminotransferase: serC (MGMSRv2__1693).
4) O-Phospho-4-hydroxy-L-threonine => 2-Amino-3-oxo-4-phosphonooxybutyrate. O-Phospho-4-hydroxy-L-threonine + NAD+ <=> 2-Amino-3-oxo-4-phosphonooxybutyrate + NADH + H+ (R05681, EC 1.1.1.262). Catalysed by 4-hydroxythreonine-4-phosphate dehydrogenase: pdxA (MGMSRv2__3988).
5) 2-Amino-3-oxo-4-phosphonooxybutyrate => 3-Amino-2-oxopropyl phosphate. 2-Amino-3-oxo-4-phosphonooxybutyrate <=> 3-Amino-2-oxopropyl phosphate + CO2 (R07406, EC 1.1.1.262). Catalysed by 4-hydroxythreonine-4-phosphate dehydrogenase: pdxA.
6) 3-Amino-2-oxopropyl phosphate => Pyridoxine phosphate. 3-Amino-2-oxopropyl phosphate + 1-Deoxy-D-xylulose 5-phosphate <=> Pyridoxine phosphate + Orthophosphate + 2 H2O (R05838, EC 2.6.99.2). Catalysed by pyridoxine 5-phosphate synthase: pdxJ (MGMSRv2__1083).
7) Pyridoxine phosphate => Pyridoxal phosphate. Pyridoxine phosphate + Oxygen <=> Hydrogen peroxide + Pyridoxal phosphate (R00278, EC 1.4.3.5). Catalysed by pyridoxamine 5'-phosphate oxidase: pdxH (MGMSRv2__4056).

## Reaction sequence 17 (genes listed for only part of it)
1) L-Aspartate => Iminoaspartate. L-Aspartate + Oxygen <=> Iminoaspartate + Hydrogen peroxide (R00481, EC 1.4.3.16). Catalysed by L-aspartate oxidase: nadB (MGMSRv2__1794).
2) Iminoaspartate => Quinolinate. Quinolinate + 2 H2O + Orthophosphate <=> Iminoaspartate + Glycerone phosphate (R04292, EC 2.5.1.72). Catalysed by quinolinate synthase: nadA (MGMSRv2__1792).
3) Quinolinate => Nicotinate D-ribonucleotide. Nicotinate D-ribonucleotide + Diphosphate + CO2 <=> Quinolinate + 5-Phospho-alpha-D-ribose 1-diphosphate (R03348, EC 2.4.2.19). Catalysed by nicotinate-nucleotide pyrophosphorylase (carboxylating): nadC (MGMSRv2__1793).
4) Nicotinate D-ribonucleotide => Deamino-NAD+. Reaction R03005.
5) Deamino-NAD+ => NAD+. ATP + Deamino-NAD+ + Ammonia <=> AMP + Diphosphate + NAD+ (R00189, EC 6.3.1.5). Catalysed by NAD+ synthase: nadE (MGMSRv2__2029).

## Reaction sequence 18 (genes listed for only part of it)
1) L-Valine <=> 3-Methyl-2-oxobutanoic acid. L-Valine + 2-Oxoglutarate <=> 3-Methyl-2-oxobutanoic acid + L-Glutamate (R01214, EC 2.6.1.42). Catalysed by branched-chain amino acid aminotransferase: ilvE (MGMSRv2__2841), ilvE (MGMSRv2__3936).
2) 3-Methyl-2-oxobutanoic acid => 2-Dehydropantoate. 5,10-Methylenetetrahydrofolate + 3-Methyl-2-oxobutanoic acid + H2O <=> Tetrahydrofolate + 2-Dehydropantoate (R01226, EC 2.1.2.11). Catalysed by 3-methyl-2-oxobutanoate hydroxymethyltransferase: panB (MGMSRv2__2945).
3) 2-Dehydropantoate => (R)-Pantoate. Reaction R02472.
4) New starting compound: L-Aspartate => beta-Alanine. L-Aspartate <=> beta-Alanine + CO2 (R00489, EC 4.1.1.11). Catalysed by aspartate 1-decarboxylase: panD (MGMSRv2__3613).
5) (R)-Pantoate + beta-Alanine => Pantothenate. ATP + (R)-Pantoate + beta-Alanine <=> AMP + Diphosphate + Pantothenate (R02473, EC 6.3.2.1). Catalysed by pantoate--beta-alanine ligase: panC (MGMSRv2__2944).

## Reaction sequence 19 (genes listed for only part of it)
1) Tetrahydrofolate => 5,10-Methylenetetrahydrofolate. 5,10-Methylenetetrahydrofolate + Glycine + H2O <=> Tetrahydrofolate + L-Serine (R00945, EC 2.1.2.1). Catalysed by glycine hydroxymethyltransferase: glyA (MGMSRv2__1173).
2) 5,10-Methylenetetrahydrofolate <=> 5,10-Methenyltetrahydrofolate. 5,10-Methylenetetrahydrofolate + NADP+ <=> 5,10-Methenyltetrahydrofolate + NADPH (R01220, EC 1.5.1.5). Catalysed by methylenetetrahydrofolate dehydrogenase (NADP+) / methenyltetrahydrofolate cyclohydrolase: folD (MGMSRv2__3005).
3) 5,10-Methenyltetrahydrofolate <=> 10-Formyltetrahydrofolate. 5,10-Methenyltetrahydrofolate + H2O <=> 10-Formyltetrahydrofolate + H+ (R01655, EC 3.5.4.9). Catalysed by methylenetetrahydrofolate dehydrogenase (NADP+) / methenyltetrahydrofolate cyclohydrolase: folD.
4) 10-Formyltetrahydrofolate => Tetrahydrofolate. Reaction R00943.

## Reaction sequence 20 (genes listed for only part of it)
1) Glycine + NAD+ => ADP-5-ethyl-4-methylthiazole-2-carboxylate. Reaction R12026.
2) ADP-5-ethyl-4-methylthiazole-2-carboxylate => 2-(2-Carboxy-4-methylthiazol-5-yl)ethyl phosphate. Reaction R10711.
3) New starting compound: Aminoimidazole ribotide => 4-Amino-2-methyl-5-(phosphooxymethyl)pyrimidine. Aminoimidazole ribotide + S-Adenosyl-L-methionine <=> 4-Amino-2-methyl-5-(phosphooxymethyl)pyrimidine + 5'-Deoxyadenosine + L-Methionine + Formate + CO (R03472, EC 4.1.99.17). Catalysed by phosphomethylpyrimidine synthase: thiC (MGMSRv2__0065).
4) 4-Amino-2-methyl-5-(phosphooxymethyl)pyrimidine => 4-Amino-5-hydroxymethyl-2-methylpyrimidine diphosphate. ATP + 4-Amino-2-methyl-5-(phosphooxymethyl)pyrimidine <=> ADP + 4-Amino-5-hydroxymethyl-2-methylpyrimidine diphosphate (R04509, EC 2.7.4.7). Catalysed by hydroxymethylpyrimidine/phosphomethylpyrimidine kinase: thiD (MGMSRv2__1698).
5) 4-Amino-5-hydroxymethyl-2-methylpyrimidine diphosphate + 2-(2-Carboxy-4-methylthiazol-5-yl)ethyl phosphate => Thiamin monophosphate. Reaction R10712.
6) Thiamin monophosphate => Thiamin diphosphate. ATP + Thiamin monophosphate <=> ADP + Thiamin diphosphate (R00617, EC 2.7.4.16). Catalysed by thiamine-monophosphate kinase: thiL (MGMSRv2__1166).

## Further reactions
* 1-Deoxy-D-xylulose 5-phosphate + Iminoglycine + Thiocarboxy-[sulfur-carrier protein] => 2-[(2R,5Z)-2-Carboxy-4-methylthiazol-5(2H)-ylidene]ethyl phosphate. 1-Deoxy-D-xylulose 5-phosphate + Iminoglycine + Thiocarboxy-[sulfur-carrier protein] <=> 2-[(2R,5Z)-2-Carboxy-4-methylthiazol-5(2H)-ylidene]ethyl phosphate + Sulfur-carrier protein + 2 H2O (R10247, EC 2.8.1.10). Catalysed by thiazole synthase: thiG (MGMSRv2__0542).
* 1,4-Dihydroxy-2-naphthoate + all-trans-Polyprenyl diphosphate => Demethylmenaquinol. all-trans-Polyprenyl diphosphate + 1,4-Dihydroxy-2-naphthoate <=> Demethylmenaquinol + Diphosphate + CO2 (R10757, EC 2.5.1.74). Catalysed by 1,4-dihydroxy-2-naphthoate polyprenyltransferase: menA (MGMSRv2__1419).
* Demethylmenaquinol => Menaquinol. Demethylmenaquinol + S-Adenosyl-L-methionine <=> Menaquinol + S-Adenosyl-L-homocysteine (R09736, EC 2.1.1.163). Catalysed by demethylmenaquinone methyltransferase / 2-methoxy-6-polyprenyl-1,4-benzoquinol methylase: ubiE.
* Coproporphyrin III => Fe-coproporphyrin III. Fe-coproporphyrin III + 2 H+ <=> Coproporphyrin III + Fe2+ (R11329, EC 4.99.1.9). Catalysed by protoporphyrin/coproporphyrin ferrochelatase: hemH.
* D-Mannose 1-phosphate => GDP-mannose. GTP + D-Mannose 1-phosphate <=> Diphosphate + GDP-mannose (R00885, EC 2.7.7.13). Catalysed by mannose-1-phosphate guanylyltransferase: MGMSRv2__4198.
* Glycine => 5-Aminolevulinate. Succinyl-CoA + Glycine <=> 5-Aminolevulinate + CoA + CO2 (R00830, EC 2.3.1.37). Catalysed by 5-aminolevulinate synthase: hemA (MGMSRv2__0299).
* 7,8-Dihydroneopterin => 6-(Hydroxymethyl)-7,8-dihydropterin. 7,8-Dihydroneopterin <=> Glycolaldehyde + 6-(Hydroxymethyl)-7,8-dihydropterin (R03504, EC 4.1.2.25). Catalysed by 7,8-dihydroneopterin aldolase/epimerase/oxygenase: MGMSRv2__0460.
* 6-(Hydroxymethyl)-7,8-dihydropterin => Dihydropteroate. 6-(Hydroxymethyl)-7,8-dihydropterin + 4-Aminobenzoate <=> Dihydropteroate + H2O (R03066, EC 2.5.1.15). Catalysed by dihydropteroate synthase: folP (MGMSRv2__0787).
* 6-Hydroxymethyl-7,8-dihydropterin diphosphate => Dihydropteroate. 6-Hydroxymethyl-7,8-dihydropterin diphosphate + 4-Aminobenzoate <=> Diphosphate + Dihydropteroate (R03067, EC 2.5.1.15). Catalysed by dihydropteroate synthase: folP.
* D-Glucose 1-phosphate => UDP-glucose. UTP + D-Glucose 1-phosphate <=> Diphosphate + UDP-glucose (R00289, EC 2.7.7.9). Catalysed by UTP--glucose-1-phosphate uridylyltransferase: gtaB (MGMSRv2__3720), gtaB (MGMSRv2__4072).
* UDP-glucose => UDP-glucuronate. UDP-glucose + H2O + 2 NAD+ <=> UDP-glucuronate + 2 NADH + 2 H+ (R00286, EC 1.1.1.22). Catalysed by UDPglucose 6-dehydrogenase: rkpK (MGMSRv2__3721).
* 8-Amino-7-(carboxyamino)nonanoate => Dethiobiotin. 8-Amino-7-(carboxyamino)nonanoate + ATP <=> Dethiobiotin + ADP + Orthophosphate (R12934, EC 6.3.3.3). Catalysed by dethiobiotin synthetase: bioD.
* Siroheme => 12,18-Didecarboxysiroheme. Siroheme <=> 12,18-Didecarboxysiroheme + 2 CO2 (R12000, EC 4.1.1.111). Catalysed by siroheme decarboxylase: nirD (MGMSRv2__1396).
* Chorismate => 4-Amino-4-deoxychorismate. Chorismate + L-Glutamine <=> 4-Amino-4-deoxychorismate + L-Glutamate (R01716, EC 2.6.1.85). Catalysed by para-aminobenzoate synthetase component I: pabB (MGMSRv2__3937).
* Heme O => Heme A. Heme O + H2O + 2 Acceptor <=> Heme A + 2 Reduced acceptor (R07412, EC 1.17.99.9). Catalysed by heme a synthase: ctaA (MGMSRv2__2713).
* GTP => 7,8-Dihydroneopterin 3'-triphosphate. GTP + H2O <=> 7,8-Dihydroneopterin 3'-triphosphate + Formate (R00424, EC 3.5.4.16). Catalysed by GTP cyclohydrolase IA: folE (MGMSRv2__2771), folE (MGMSRv2__3558).
* UDP-glucuronate <=> UDP-D-galacturonate (R01385, EC 5.1.3.6). Catalysed by UDP-glucuronate 4-epimerase: MGMSRv2__1549.
* 4-Amino-5-hydroxymethyl-2-methylpyrimidine => 4-Amino-2-methyl-5-(phosphooxymethyl)pyrimidine. ATP + 4-Amino-5-hydroxymethyl-2-methylpyrimidine <=> ADP + 4-Amino-2-methyl-5-(phosphooxymethyl)pyrimidine (R03471, EC 2.7.1.49). Catalysed by hydroxymethylpyrimidine/phosphomethylpyrimidine kinase: thiD.
* Pyridoxal <=> Pyridoxal phosphate. ATP + Pyridoxal <=> ADP + Pyridoxal phosphate (R00174, EC 2.7.1.35). Catalysed by pyridoxine kinase: pdxY (MGMSRv2__2224).
* L-Methionine => S-Adenosyl-L-methionine. Orthophosphate + Diphosphate + S-Adenosyl-L-methionine <=> ATP + L-Methionine + H2O (R00177, EC 2.5.1.6). Catalysed by S-adenosylmethionine synthetase: metK (MGMSRv2__3127).
* Nicotinate => Nicotinate D-ribonucleotide. Nicotinate D-ribonucleotide + Diphosphate + ADP + Orthophosphate <=> Nicotinate + 5-Phospho-alpha-D-ribose 1-diphosphate + ATP + H2O + H+ (R01724, EC 6.3.4.21). Catalysed by nicotinate phosphoribosyltransferase: pncB (MGMSRv2__1137).
* Cob(I)alamin => Cobamide coenzyme. ATP + Cob(I)alamin <=> Triphosphate + Cobamide coenzyme (R01492, EC 2.5.1.17). Catalysed by cob(I)alamin adenosyltransferase: yvqK; cob(I)alamin adenosyltransferase: cobO.
* Pyridoxine <=> Pyridoxine phosphate. ATP + Pyridoxine <=> ADP + Pyridoxine phosphate (R01909, EC 2.7.1.35). Catalysed by pyridoxine kinase: pdxY.
* L-Cysteine => [Enzyme]-S-sulfanylcysteine. [Enzyme]-cysteine + L-Cysteine <=> [Enzyme]-S-sulfanylcysteine + L-Alanine (R07460, EC 2.8.1.7). Catalysed by cysteine desulfurase: iscS (MGMSRv2__1386), nifS (MGMSRv2__1387).

## Other genes on the map
* folK (MGMSRv2__0461): 2-amino-4-hydroxy-6-hydroxymethyldihydropteridine diphosphokinase [K00950; EC 2.7.6.3]

Name of this pathway: Biosynthesis of cofactors - Magnetospirillum gryphiswaldense MSR-1 v2
KEGG pathway mgy01240

## Modules complete in this genome
* Adenine ribonucleotide biosynthesis, IMP => ADP,ATP (M00049)
* Pyrimidine ribonucleotide biosynthesis, UMP => UDP/UTP,CDP/CTP (M00052)
* Glutathione biosynthesis, glutamate => glutathione (M00118)
* Coenzyme A biosynthesis, pantothenate => CoA (M00120)
* Heme biosynthesis, plants and bacteria, glutamate => heme (M00121)
* Cobalamin biosynthesis, cobyrinate a,c-diamide => cobalamin (M00122)
* Biotin biosynthesis, pimeloyl-ACP/CoA => biotin (M00123)
* Pimeloyl-ACP biosynthesis, BioC-BioH pathway, malonyl-ACP => pimeloyl-ACP (M00572)
* Lipoic acid biosynthesis, plants and bacteria, octanoyl-ACP => dihydrolipoyl-E2/H (M00881)
* Molybdenum cofactor biosynthesis, GTP => molybdenum cofactor (M00880)
